# Cardiolipin Biosynthesis CL(a-13:0/i-14:0/i-15:0/i-22:0)[rac] (SMP0499555)

Organism: Mus musculus
Category: Metabolite Pathway / Metabolic

## Reactions among these elements
1. Dihydroxyacetone phosphate + NADH => Glycerol 3-phosphate + NAD; enzyme: Glycerol-3-phosphate dehydrogenase [NAD(+)], cytoplasmic (Gpd1)
2. Anteisotridecanoyl-CoA + Glycerol 3-phosphate => Coenzyme A + LysoPA(a-13:0/0:0); enzyme: Glycerol-3-phosphate acyltransferase
3. LysoPA(a-13:0/0:0) + Isotetradecanoyl-CoA => PA(a-13:0/i-14:0) + Coenzyme A; enzyme: 1-Acyl-sn-glycerol-3-phosphate acyltransferase epsilon
4. Cytidine triphosphate + PA(a-13:0/i-14:0) => Pyrophosphate + CDP-DG(a-13:0/i-14:0); enzyme: Phosphatidate cytidylyltransferase 2
5. CDP-DG(a-13:0/i-14:0) + Glycerol 3-phosphate => PGP(a-13:0/i-14:0) + Cytidine monophosphate; enzyme: CDP-diacylglycerol--glycerol-3-phosphate 3-phosphatidyltransferase, mitochondrial

## Proteins
Glycerol-3-phosphate dehydrogenase [NAD(+)], cytoplasmic (Gpd1, P13707); Glycerol-3-phosphate dehydrogenase [NAD(+)], cytoplasmic (Gpd1, Q5DTS5); 1-Acyl-sn-glycerol-3-phosphate acyltransferase epsilon (Agpat5, Q9D1E8); 1-acyl-sn-glycerol-3-phosphate acyltransferase epsilon (Agpat5, Q8CGN6); Phosphatidate cytidylyltransferase 2 (Cds2, Q99L43); Phosphatidate cytidylyltransferase 2 (Cds2, Q6NSU1); CDP-diacylglycerol--glycerol-3-phosphate 3-phosphatidyltransferase, mitochondrial (Pgs1, Q8BHF7); CDP-diacylglycerol--glycerol-3-phosphate 3-phosphatidyltransferase, mitochondrial (Pgs1, Q8R4R7); Phosphatidylglycerophosphatase and protein-tyrosine phosphatase 1 (Ptpmt1, Q66GT5); Phosphatidylglycerophosphatase and protein-tyrosine phosphatase 1 (Ptpmt1, Q9D622); Glycerol-3-phosphate acyltransferase; Cardiolipin synthase

## Genes in the diagram
Gpam, Crls1

## Metabolites
Anteisotridecanoyl-CoA; CDP-DG(a-13:0/i-14:0); CDP-DG(i-15:0/i-22:0); Coenzyme A; Cytidine monophosphate; Cytidine triphosphate; Dihydroxyacetone phosphate; Glycerol 3-phosphate; Hydrogen Ion; Isotetradecanoyl-CoA; LysoPA(a-13:0/0:0); NAD; NADH; PA(a-13:0/i-14:0); PG(16:0/16:0); PGP(a-13:0/i-14:0); Phosphate; Pyrophosphate; Water

## Summary
Cardiolipin (CL) is an important component of the inner mitochondrial membrane where it constitutes about 20% of the total lipid composition. It is essential for the optimal function of numerous enzymes that are involved in mitochondrial energy metabolism (Wikipedia). Cardiolipin biosynthesis occurs mainly in the mitochondria, but there also exists an alternative synthesis route for CDP-diacylglycerol that takes place in the endoplasmic reticulum. This second route may supplement this pathway. All membrane-localized enzymes are coloured dark green in the image. First, dihydroxyacetone phosphate (or glycerone phosphate) from glycolysis is used by the cytosolic enzyme glycerol-3-phosphate dehydrogenase [NAD(+)] to synthesize sn-glycerol 3-phosphate. Second, the mitochondrial outer membrane enzyme glycerol-3-phosphate acyltransferase esterifies an acyl-group to the sn-1 position of sn-glycerol 3-phosphate to form 1-acyl-sn-glycerol 3-phosphate (lysophosphatidic acid or LPA). Third, the enzyme 1-acyl-sn-glycerol-3-phosphate acyltransferase converts LPA into phosphatidic acid (PA or 1,2-diacyl-sn-glycerol 3-phosphate) by esterifying an acyl-group to the sn-2 position of the glycerol backbone. PA is then transferred to the inner mitochondrial membrane to continue cardiolipin synthesis. Fourth, magnesium-dependent phosphatidate cytidylyltransferase catalyzes the conversion of PA into CDP-diacylglycerol. Fifth, CDP-diacylglycerol--glycerol-3-phosphate 3-phosphatidyltransferase synthesizes phosphatidylglycerophosphate (PGP). Sixth, phosphatidylglycerophosphatase and protein-tyrosine phosphatase dephosphorylates PGP to form phosphatidylglycerol (PG). Last, cardiolipin synthase catalyzes the synthesis of cardiolipin by transferring a phosphatidyl group from a second CDP-diacylglycerol to PG. It requires a divalent metal cation cofactor.

## References
PMID 3027100, PMID 3755721, PMID 3015943, PMID 1721057, PMID 16682971, PMID 16141072